Taurine and hypotaurine metabolism in Helicobacter pylori NCTC 11637 = CCUG 17874 = ATCC 43504 = JCM 12093
Subsystem of 102618.7 (emmamglass/Bacterial_Pathogens_GENRE_Database), a genome-scale metabolic model of Helicobacter pylori NCTC 11637 = CCUG 17874 = ATCC 43504 = JCM 12093. It holds 3 reactions and 7 genes.
The model file names no subsystems; reactions are grouped by the subsystem or pathway that their identifiers have in BiGG, VMH, KEGG or MetaCyc, so a group may be only a fragment of its pathway.
Identifiers like hpn:HPIN_04600 are KEGG genes, often of other species, which seem to stand in for this genome's matching genes.

1. Acetyl-Coa:Phosphate Acetyltransferase (rxn34298_c), EC 2.3.1.8
   Phosphate + Acetyl-CoA <=> Acetylphosphate + CoA  (cytosol)
   Genes: hpn:HPIN_04600 or hpp:HPP12_0903 or hpl:HPB8_647

2. Acetate Kinase (Ec:2.7.2.1) (rxn34299_c), EC 2.7.2.15
   ATP + Acetate <=> ADP + Acetylphosphate  (cytosol)
   Genes: heo:C694_04640 or hpyo:HPOK113_0910 or hpy:HP0903m

3. (5-L-Glutamyl)-Peptide:Taurine 5-Glutamyltransferase (rxn06025_c), EC 2.3.2.2
   Taurine + (5-L-Glutamyl)-peptide <=> 5-Glutamyl-taurine + Peptide  (cytosol)
   Genes: hpc:HPPC_05435